pentachlorophenol degradation in an organism or community that the file does not name
Subsystem of ecoli_k12-draft (kshitijtandon/fisabio-gapseq-workshop), a genome-scale metabolic model of an organism or community that the file does not name. It holds 28 reactions and 10 genes.

1. 3-oxoadipate:NAD+ oxidoreductase, EC 1.3.1.32
   H+ + NADH + Maleylacetate -> NAD + 3-Oxoadipate  (cytosol)
   Genes: NP_414846.1 or NP_415816.1 or NP_415903.4 or NP_415933.1 or NP_415961.1 or NP_416042.2 or NP_417147.1 or NP_418045.4

2. 3-oxoadipate:NADP+ oxidoreductase, EC 1.3.1.32
   H+ + NADPH + Maleylacetate -> NADP + 3-Oxoadipate  (cytosol)
   Genes: NP_414846.1 or NP_415816.1 or NP_415903.4 or NP_415933.1 or NP_415961.1 or NP_416042.2 or NP_417147.1 or NP_418045.4

3. S-(2,2-dichloro-1-hydroxy)ethyl-glutathione 2,2-dichloroacetaldehyde-lyase (glutathione-forming), EC 2.5.1.18
   S-(2,2-Dichloro-1-hydroxy)ethyl glutathione -> GSH + 2,2-Dichloroacetaldehyde  (cytosol)
   Genes: NP_415359.4

4. rxn03702, EC 1.8.5.7
   2 GSH + Tetrachlorohydroquinone <-> H+ + Oxidized glutathione + Cl- + 2,3,6-Trichlorohydroquinone  (cytosol)
   Genes: NP_417573.1

5. rxn03703, EC 2.5.1.18
   2 GSH + 2,3,6-Trichlorohydroquinone <-> H+ + Oxidized glutathione + Cl- + 2,6-Dichlorohydroquinone  (cytosol)
   Genes: NP_415359.4

6. 1,1-dichloroethylene-epoxide:glutathione S-(chloroepoxyethyl)transferase [2-(S-glutathionyl)acetyl-chloride-forming], EC 2.5.1.18
   GSH + 2,2-Dichlorooxirane <-> H+ + Cl- + 2-(S-Glutathionyl)acetyl chloride  (cytosol)
   Genes: NP_415359.4

7. chloroacetyl-chloride:glutathione S-chloroacetyltransferase, EC 2.5.1.18
   GSH + Chloroacetyl chloride <-> H+ + Cl- + S-(2-Chloroacetyl)glutathione  (cytosol)
   Genes: NP_415359.4

8. trichloroethene:glutathione S-(1,2-dichlorovinyl)transferase, EC 2.5.1.18
   GSH + TCE <-> H+ + Cl- + DCVG  (cytosol)
   Genes: NP_415359.4

9. 2-(S-glutathionyl)acetyl-chloride:glutathione 2-(S-glutathionyl)acetyltransferase, EC 2.5.1.18
   GSH + 2-(S-Glutathionyl)acetyl chloride <-> H+ + Cl- + 2-(S-Glutathionyl)acetyl glutathione  (cytosol)
   Genes: NP_415359.4

10. (1R)-hydroxy-(2R)-glutathionyl-1,2-dihydronaphthalene glutathione-lyase (epoxide-forming), EC 2.5.1.18
   GSH + (1R,2S)-Naphthalene epoxide <-> (1R)-Hydroxy-(2R)-glutathionyl-1,2-dihydronaphthalene  (cytosol)
   Genes: NP_415359.4

11. (1R)-glutathionyl-(2R)-hydroxy-1,2-dihydronaphthalene glutathione-lyase (epoxide-forming), EC 2.5.1.18
   GSH + (1S,2R)-Naphthalene epoxide <-> (1R)-Glutathionyl-(2R)-hydroxy-1,2-dihydronaphthalene  (cytosol)
   Genes: NP_415359.4

12. (1S)-hydroxy-(2S)-glutathionyl-1,2-dihydronaphthalene glutathione-lyase (epoxide-forming), EC 2.5.1.18
   GSH + (1S,2R)-Naphthalene epoxide <-> (1S)-Hydroxy-(2S)-glutathionyl-1,2-dihydronaphthalene  (cytosol)
   Genes: NP_415359.4

13. 1-nitro-7-hydroxy-8-glutathionyl-7,8-dihydronaphthalene glutathione-lyase (epoxide-forming), EC 2.5.1.18
   GSH + 1-Nitronaphthalene-7,8-oxide <-> 1-Nitro-7-hydroxy-8-glutathionyl-7,8-dihydronaphthalene  (cytosol)
   Genes: NP_415359.4

14. 1-nitro-7-glutathionyl-8-hydroxy-7,8-dihydronaphthalene glutathione-lyase (epoxide-forming), EC 2.5.1.18
   GSH + 1-Nitronaphthalene-7,8-oxide <-> 1-Nitro-7-glutathionyl-8-hydroxy-7,8-dihydronaphthalene  (cytosol)
   Genes: NP_415359.4

15. 1-nitro-5-hydroxy-6-glutathionyl-5,6-dihydronaphthalene glutathione-lyase (epoxide-forming), EC 2.5.1.18
   GSH + 1-Nitronaphthalene-5,6-oxide <-> 1-Nitro-5-hydroxy-6-glutathionyl-5,6-dihydronaphthalene  (cytosol)
   Genes: NP_415359.4

16. 1-nitro-5-glutathionyl-6-hydroxy-5,6-dihydronaphthalene glutathione-lyase (epoxide-forming), EC 2.5.1.18
   GSH + 1-Nitronaphthalene-5,6-oxide <-> 1-Nitro-5-glutathionyl-6-hydroxy-5,6-dihydronaphthalene  (cytosol)
   Genes: NP_415359.4

17. 3,4-dihydro-3-hydroxy-4-S-glutathionyl bromobenzene glutathione-lyase (epoxide-forming), EC 2.5.1.18
   GSH + Bromobenzene-3,4-oxide <-> 3,4-Dihydro-3-hydroxy-4-S-glutathionyl bromobenzene  (cytosol)
   Genes: NP_415359.4

18. 2,3-dihydro-2-S-glutathionyl-3-hydroxy bromobenzene glutathione-lyase (epoxide-forming), EC 2.5.1.18
   GSH + Bromobenzene-2,3-oxide <-> 2,3-Dihydro-2-S-glutathionyl-3-hydroxy bromobenzene  (cytosol)
   Genes: NP_415359.4

19. 4,5-dihydro-4-hydroxy-5-S-glutathionyl-benzo[a]pyrene glutathione-lyase (epoxide-forming), EC 2.5.1.18
   GSH + Benzo[a]pyrene-4,5-oxide <-> 4,5-Dihydro-4-hydroxy-5-S-glutathionyl-benzo[a]pyrene  (cytosol)
   Genes: NP_415359.4

20. 7,8-dihydro-7-hydroxy-8-S-glutathionyl-benzo[a]pyrene hydrolase, EC 2.5.1.18
   GSH + Benzo[a]pyrene-7,8-diol <-> H2O + 7,8-Dihydro-7-hydroxy-8-S-glutathionyl-benzo[a]pyrene  (cytosol)
   Genes: NP_415359.4

21. 7,8-dihydro-7-hydroxy-8-S-glutathionyl-benzo[a]pyrene hydrolase, EC 2.5.1.18
   GSH + Benzo[a]pyrene-cis-7,8-dihydrodiol <-> H2O + 7,8-Dihydro-7-hydroxy-8-S-glutathionyl-benzo[a]pyrene  (cytosol)
   Genes: NP_415359.4

22. 1,2-dibromoethane:glutathione ethylenetransferase (episulfonium-forming), EC 2.5.1.18
   GSH + 1,2-Dibromoethane <-> H+ + 2 HBr + Glutathione episulfonium ion  (cytosol)
   Genes: NP_415359.4

23. 2-bromoacetaldehyde:glutathione S-(formylmethyl)transferase, EC 2.5.1.18
   GSH + 2-Bromoacetaldehyde <-> H+ + HBr + S-(Formylmethyl)glutathione  (cytosol)
   Genes: NP_415359.4

24. RX:glutathione R-transferase, EC 2.5.1.18
   GSH + RX <-> H+ + HX + R-S-Glutathione  (cytosol)
   Genes: NP_415359.4

25. R-nitrile:glutathione R-transferase, EC 2.5.1.18
   GSH + R-CN <-> H+ + HCN + R-S-Glutathione  (cytosol)
   Genes: NP_415359.4

26. 4-glutathionyl cyclophosphamide hydrolase, EC 2.5.1.18
   GSH + Aldophosphamide -> H2O + 4-Glutathionyl cyclophosphamide  (cytosol)
   Genes: NP_415359.4

27. glutathione-S-transferase, EC 2.5.1.18
   GSH + 2,3-Epoxyaflatoxin B1 <-> Aflatoxin B1exo-8,9-epoxide-GSH  (cytosol)
   Genes: NP_415359.4

28. maleylacetate reductase, EC 1.3.1.32
   H+ + NADH + 5-Methylmaleylacetate -> NAD + 2-Methyl-3-oxoadipate  (cytosol)
   Genes: NP_414846.1 or NP_415816.1 or NP_415903.4 or NP_415933.1 or NP_415961.1 or NP_416042.2 or NP_417147.1 or NP_418045.4

Genes: NP_414846.1, NP_415816.1, NP_415903.4, NP_415933.1, NP_415961.1, NP_416042.2, NP_417147.1, NP_418045.4, NP_417573.1, NP_415359.4